One subsystem of tarmodooiiiuuu (hongzhonglu/AlphaGEM), a genome-scale metabolic model of Saccharomyces cerevisiae S288C: 7 reactions and 7 genes.

1. GPI-anchor assembly, step 2, EC 3.5.1.89
   6-(N-acetyl-alpha-D-glucosaminyl)-1-phosphatidyl-1D-myo-inositol + H2O <=> 6-(alpha-D-glucosaminyl)-1-phosphatidyl-1D-myo-inositol + acetate + H+  (er)
   Genes: Q9HDW9
   Evidence: PMID 10085243
   KEGG R05917; MetaNetX MNXR95257
   Note: alternative MetaNetX ID MNXR95258 (PR #220) | KEGG ID curated (PR #220)

2. acylation of GPI inositol at 2 position, GPI-anchor assembly, step 3, EC 2.3.-.-
   6-(alpha-D-glucosaminyl)-1-phosphatidyl-1D-myo-inositol + palmitoyl-CoA <=> 6-(alpha-D-glucosaminyl)-O-acyl-1-phosphatidyl-1D-myo-inositol + CoA  (er)
   Genes: Q9UTL4
   Evidence: PMID 12714589

3. GPI-anchor assembly, step 6, EC 2.-.-.-
   6-O-[alpha-D-mannosyl-(1->4)-alpha-D-glucosaminyl]-O-acyl-1-phosphatidyl-1D-myo-inositol + phosphatidylethanolamine backbone <=> 6-O-{2-O-[(2-aminoethyl)phosphoryl]-alpha-D-mannosyl-(1->4)-alpha-D-glucosaminyl}-O-acyl-1-phosphatidyl-1D-myo-inositol  (er)
   Genes: Q8WZK2
   Evidence: PMID 11102867

4. GPI-anchor assembly, step 7, EC 2.4.1.-
   6-O-{2-O-[(2-aminoethyl)phosphoryl]-alpha-D-mannosyl-(1->4)-alpha-D-glucosaminyl}-O-acyl-1-phosphatidyl-1D-myo-inositol + dolichyl D-mannosyl phosphate <=> 6-O-{alpha-D-mannosyl-(1->6)-2-O-[(2-aminoethyl)phosphoryl]-alpha-D-mannosyl-(1->4)-alpha-D-glucosaminyl}-O-acyl-1-phosphatidyl-1D-myo-inositol + dolichyl phosphate  (er)
   Genes: Q09712
   Evidence: PMID 15623507

5. GPI-anchor assembly, step 8, EC 2.4.1.-
   6-O-{alpha-D-mannosyl-(1->6)-2-O-[(2-aminoethyl)phosphoryl]-alpha-D-mannosyl-(1->4)-alpha-D-glucosaminyl}-O-acyl-1-phosphatidyl-1D-myo-inositol + dolichyl D-mannosyl phosphate <=> 6-O-{alpha-D-mannosyl-(1->2)-alpha-D-mannosyl-(1->6)-2-O-[(2-aminoethyl)phosphoryl]-alpha-D-mannosyl-(1->4)-alpha-D-glucosaminyl}-O-acyl-1-phosphatidyl-1D-myo-inositol  (er)
   Genes: Q9USN0
   Evidence: PMID 11102867

6. GPI-anchor assembly, step 9, EC 2.-.-.-
   6-O-{alpha-D-mannosyl-(1->2)-alpha-D-mannosyl-(1->6)-2-O-[(2-aminoethyl)phosphoryl]-alpha-D-mannosyl-(1->4)-alpha-D-glucosaminyl}-O-acyl-1-phosphatidyl-1D-myo-inositol + phosphatidylethanolamine backbone <=> 6-[6-(2-aminoethylphosphoryl)-alpha-mannosyl-(1->6)-2-(2-aminoethylphosphoryl)-alpha-mannosyl-(1->6)-alpha-2-(2-aminoethylphosphoryl)mannosyl-(1->4)-alpha-glucosaminyl]-O-acyl-1-phosphatidyl-1D-myo-inositol + diglyceride backbone  (er)
   Genes: O13663
   Evidence: PMID 10793139

7. GPI mannosyltransferase 4 (EC 2.4.1.-) (GPI mannosyltransferase IV) (GPI-MT-IV)
   dolichyl D-mannosyl phosphate + G00149 <=> dolichyl phosphate + H+ + G00140  (er)
   Genes: Q09837
   KEGG R07129; MetaNetX MNXR110833
   Note: added after new annotation (PR #142)

Subsystem: Glycosylphosphatidylinositol (gpi)-anchor biosynthesis